Catabacter (bioasp/seed2lp): Fructose and mannose metabolism
Organism: Christensenella hongkongensis
4 reactions and 7 genes.
The model file names no subsystems; reactions are grouped by the subsystem or pathway that their identifiers have in BiGG, VMH, KEGG or MetaCyc, so a group may be only a fragment of its pathway.

- D-Fructose 1-phosphate <=> Dihydroxyacetone phosphate + D-Glyceraldehyde in the cytosol. D Fructose 1 phosphate D glyceraldehyde 3 phosphate lyase (EC 4.1.2.13), encoded by WP_046442561.1 or WP_052740449.1.
- GTP + H+ + D-Mannose 1-phosphate => GDP-D-mannose + Diphosphate in the cytosol. Mannose 1 phosphate guanylyltransferase (EC 2.7.7.13), encoded by WP_046443078.1 or WP_046444242.1.
- H+ [extracellular space] + L-Rhamnose [extracellular space] => H+ [cytosol] + L-Rhamnose [cytosol]. L-rhamnose transport via proton symport, no gene assigned.
- Nicotinamide adenine dinucleotide + D-Sorbitol => D-Fructose + H+ + Nicotinamide adenine dinucleotide - reduced in the cytosol. D sorbitol dehydrogenase  D fructose producing (EC 1.1.1.15), encoded by WP_046444799.1 or WP_046444823.1 or WP_082103615.1.

Genes: WP_046442561.1, WP_052740449.1, WP_046443078.1, WP_046444242.1, WP_046444799.1, WP_046444823.1, WP_082103615.1